Pathway: Metabolic pathways - Rhodococcus antarcticus (part 8 of 8)
KEGG pathway rant01100
Organism: Rhodococcus antarcticus (Prokaryotes > Bacteria > Actinomycetota > Rhodococcus)
The steps and any description are KEGG's general ones. This genome's genes are matched to them by orthology.

Further reactions:
  R-S-Cysteinylglycine <=> S-Substituted L-cysteine. R-S-Cysteinylglycine + H2O <=> S-Substituted L-cysteine + Glycine (R04951, EC 3.4.11.1, 3.4.11.2). Catalysed by leucyl aminopeptidase: RHODO2019_10185; aminopeptidase N: pepN.
  Glutathione disulfide <=> Glutathione. 2 Glutathione + NADP+ <=> Glutathione disulfide + NADPH + H+ (R00115, EC 1.8.1.7). Catalysed by glutathione reductase (NADPH): RHODO2019_03155.
  Glutathione disulfide <=> Glutathione. Hydrogen peroxide + 2 Glutathione <=> Glutathione disulfide + 2 H2O (R00274, EC 1.11.1.9). Catalysed by glutathione peroxidase: RHODO2019_08085.
  Peptide <=> L-Proline. Peptide + H2O <=> L-Proline + Peptide (R00135, EC 3.4.11.5). Catalysed by proline iminopeptidase: pip (RHODO2019_07975).
  L-Asparagine <=> L-Aspartate. L-Asparagine + H2O <=> L-Aspartate + Ammonia (R00485, EC 3.5.1.1). Catalysed by L-asparaginase: RHODO2019_13240.
  Formamide <=> Ammonia. Formamide + H2O <=> Formate + Ammonia (R00524, EC 3.5.1.49). Catalysed by formamidase: RHODO2019_18370, RHODO2019_18390.
  L-Asparagine <=> L-Aspartate. ATP + L-Aspartate + L-Glutamine + H2O <=> AMP + Diphosphate + L-Asparagine + L-Glutamate (R00578, EC 6.3.5.4). Catalysed by asparagine synthase (glutamine-hydrolysing): asnB (RHODO2019_10130).
  ITP <=> IMP. ITP + H2O <=> IMP + Diphosphate (R00720, EC 3.6.1.66). Catalysed by XTP/dITP diphosphohydrolase: rdgB.
  ITP <=> IDP. ATP + IDP <=> ADP + ITP (R00722, EC 2.7.4.6). Catalysed by nucleoside-diphosphate kinase: ndk.
  Ethanol <=> Acetaldehyde. Ethanol + NADP+ <=> Acetaldehyde + NADPH + H+ (R00746, EC 1.1.1.2). Catalysed by alcohol dehydrogenase (NADP+): RHODO2019_13605.
  Ethanol <=> Acetaldehyde. Ethanol + NAD+ <=> Acetaldehyde + NADH + H+ (R00754, EC 1.1.1.1). Catalysed by S-(hydroxymethyl)glutathione dehydrogenase / alcohol dehydrogenase: RHODO2019_15865.
  Dolichyl phosphate D-mannose <=> GDP-mannose + Dolichyl phosphate. GDP-mannose + Dolichyl phosphate <=> GDP + Dolichyl phosphate D-mannose (R01009, EC 2.4.1.83). Catalysed by dolichol-phosphate mannosyltransferase: RHODO2019_08015.
  D-Ribose <=> D-Ribose 5-phosphate. ATP + D-Ribose <=> ADP + D-Ribose 5-phosphate (R01051, EC 2.7.1.15). Catalysed by ribokinase: RHODO2019_13645.
  O-Acetyl-L-homoserine <=> L-Homocysteine. O-Acetyl-L-homoserine + Hydrogen sulfide <=> L-Homocysteine + Acetate (R01287, EC 2.5.1.49). Catalysed by O-acetylhomoserine (thiol)-lyase: RHODO2019_02740, RHODO2019_08255.
  D-Xylose <=> D-Xylulose (R01432, EC 5.3.1.5). Catalysed by xylose isomerase: xylA.
  D-Xylose <=> Xylitol. Xylitol + Oxygen <=> D-Xylose + Hydrogen peroxide (R07152, EC 1.1.3.41). Catalysed by alditol oxidase: RHODO2019_17710.
  Cob(I)alamin <=> Cobamide coenzyme. ATP + Cob(I)alamin <=> Triphosphate + Cobamide coenzyme (R01492, EC 2.5.1.17). Catalysed by cob(I)alamin adenosyltransferase: RHODO2019_03880; cob(I)alamin adenosyltransferase: cobO.
  Deoxycytidine <=> dCMP. dCMP + H2O <=> Deoxycytidine + Orthophosphate (R01664, EC 3.1.3.5). Catalysed by 5'-nucleotidase: RHODO2019_14160.
  Pyridoxal <=> Pyridoxine. Pyridoxine + NADP+ <=> Pyridoxal + NADPH + H+ (R01708, EC 1.1.1.65). Catalysed by pyridoxine 4-dehydrogenase: RHODO2019_11880, RHODO2019_12500.
  Pyridoxal <=> Pyridoxamine. Pyridoxamine + H2O + Oxygen <=> Pyridoxal + Ammonia + Hydrogen peroxide (R01710, EC 1.4.3.5). Catalysed by pyridoxamine 5'-phosphate oxidase: pdxH.
  Pyridoxal <=> Pyridoxine. Pyridoxine + Oxygen <=> Pyridoxal + Hydrogen peroxide (R01711, EC 1.4.3.5). Catalysed by pyridoxamine 5'-phosphate oxidase: pdxH.
  (R)-S-Lactoylglutathione <=> (R)-Lactate. (R)-S-Lactoylglutathione + H2O <=> Glutathione + (R)-Lactate (R01736, EC 3.1.2.6). Catalysed by hydroxyacylglutathione hydrolase: RHODO2019_06700.
  O-Acetyl-L-homoserine <=> L-Homoserine. Acetyl-CoA + L-Homoserine <=> CoA + O-Acetyl-L-homoserine (R01776, EC 2.3.1.31). Catalysed by homoserine O-acetyltransferase/O-succinyltransferase: RHODO2019_02735, RHODO2019_14660, RHODO2019_18365.
  O-Acetyl-L-homoserine <=> L-Homocysteine. O-Acetyl-L-homoserine + Thiosulfate + Thioredoxin + H+ <=> L-Homocysteine + Sulfite + Thioredoxin disulfide + Acetate (R02026). Catalysed by cystathionine gamma-synthase: RHODO2019_12870; O-acetylhomoserine (thiol)-lyase: RHODO2019_02740, RHODO2019_08255.
  Imidazole-4-acetaldehyde <=> Imidazole-4-acetate. Imidazole-4-acetaldehyde + NAD+ + H2O <=> Imidazole-4-acetate + NADH + H+ (R04065, EC 1.2.1.3). Catalysed by aldehyde dehydrogenase (NAD+): RHODO2019_02855.
  Mannitol <=> D-Mannitol 1-phosphate. D-Mannitol 1-phosphate + H2O <=> Mannitol + Orthophosphate (R02167, EC 3.1.3.22). Catalysed by mannitol-1-/sugar-/sorbitol-6-phosphatase: RHODO2019_16065.
  Nicotinamide-beta-riboside <=> Nicotinamide. Nicotinamide-beta-riboside + Orthophosphate <=> Nicotinamide + alpha-D-Ribose 1-phosphate (R02294, EC 2.4.2.1). Catalysed by purine-nucleoside phosphorylase: RHODO2019_02900.
  Nicotinamide-beta-riboside <=> Nicotinamide D-ribonucleotide. Nicotinamide D-ribonucleotide + H2O <=> Nicotinamide-beta-riboside + Orthophosphate (R02323, EC 3.1.3.5). Catalysed by 5'-nucleotidase: RHODO2019_14160.
  Nicotinamide D-ribonucleotide <=> NAD+. NAD+ + H2O <=> AMP + Nicotinamide D-ribonucleotide (R00103, EC 3.6.1.22). Catalysed by NAD+ diphosphatase: nudC.
  Nicotinamide D-ribonucleotide <=> NAD+. ATP + Nicotinamide D-ribonucleotide <=> Diphosphate + NAD+ (R00137, EC 2.7.7.18). Catalysed by nicotinate-nucleotide adenylyltransferase: nadD.
  Deoxycytidine <=> Deoxyuridine. Deoxycytidine + H2O <=> Deoxyuridine + Ammonia (R02485, EC 3.5.4.5). Catalysed by cytidine deaminase: RHODO2019_02820.
  Deoxyuridine <=> dUMP. ATP + Deoxyuridine <=> ADP + dUMP (R02099, EC 2.7.1.21). Catalysed by thymidine kinase: RHODO2019_08025.
  Deoxyuridine <=> dUMP. dUMP + H2O <=> Deoxyuridine + Orthophosphate (R02102, EC 3.1.3.5). Catalysed by 5'-nucleotidase: RHODO2019_14160.
  Deoxyuridine <=> Uracil. Deoxyuridine + Orthophosphate <=> Uracil + 2-Deoxy-D-ribose 1-phosphate (R02484, EC 2.4.2.4, 2.4.2.1). Catalysed by thymidine phosphorylase: RHODO2019_02825; purine-nucleoside phosphorylase: RHODO2019_02900.
  beta-D-Fructose 6-phosphate <=> alpha-D-Glucose 6-phosphate. alpha-D-Glucose 6-phosphate <=> beta-D-Fructose 6-phosphate (R02740, EC 5.3.1.9). Catalysed by glucose-6-phosphate isomerase: pgi.
  2-Deoxy-D-ribose 5-phosphate <=> D-Glyceraldehyde 3-phosphate. 2-Deoxy-D-ribose 5-phosphate <=> D-Glyceraldehyde 3-phosphate + Acetaldehyde (R01066, EC 4.1.2.4). Catalysed by deoxyribose-phosphate aldolase: deoC (RHODO2019_00290).
  2-Deoxy-D-ribose 5-phosphate <=> Deoxyribose. 2-Deoxy-D-ribose 5-phosphate + ADP <=> Deoxyribose + ATP (R02750, EC 2.7.1.15). Catalysed by ribokinase: RHODO2019_13645.
  3-Oxoacyl-[acyl-carrier protein] <=> (3R)-3-Hydroxyacyl-[acyl-carrier protein]. (3R)-3-Hydroxyacyl-[acyl-carrier protein] + NADP+ <=> 3-Oxoacyl-[acyl-carrier protein] + NADPH + H+ (R02767, EC 1.1.1.100). Catalysed by 3-oxoacyl-[acyl-carrier protein] reductase: RHODO2019_05225, RHODO2019_17760.
  UDP-N-acetylmuramoyl-L-alanine <=> UDP-N-acetylmuramoyl-L-alanyl-D-glutamate. ATP + UDP-N-acetylmuramoyl-L-alanine + D-Glutamate <=> ADP + Orthophosphate + UDP-N-acetylmuramoyl-L-alanyl-D-glutamate (R02783, EC 6.3.2.9). Catalysed by UDP-N-acetylmuramoylalanine--D-glutamate ligase: murD (RHODO2019_09820).
  UDP-N-acetylmuramoyl-L-alanyl-gamma-D-glutamyl-L-lysine <=> UDPMurNAc(oyl-L-Ala-D-gamma-Glu-L-Lys-D-Ala-D-Ala). ATP + UDP-N-acetylmuramoyl-L-alanyl-gamma-D-glutamyl-L-lysine + D-Alanyl-D-alanine <=> ADP + Orthophosphate + UDPMurNAc(oyl-L-Ala-D-gamma-Glu-L-Lys-D-Ala-D-Ala) (R04573, EC 6.3.2.10). Catalysed by UDP-N-acetylmuramoyl-tripeptide--D-alanyl-D-alanine ligase: RHODO2019_09830.
  UDPMurNAc(oyl-L-Ala-D-gamma-Glu-L-Lys-D-Ala-D-Ala) <=> MurAc(oyl-L-Ala-D-gamma-Glu-L-Lys-D-Ala-D-Ala)-diphospho-undecaprenol. UDPMurNAc(oyl-L-Ala-D-gamma-Glu-L-Lys-D-Ala-D-Ala) + di-trans,poly-cis-Undecaprenyl phosphate <=> UMP + MurAc(oyl-L-Ala-D-gamma-Glu-L-Lys-D-Ala-D-Ala)-diphospho-undecaprenol (R05629, EC 2.7.8.13). Catalysed by phospho-N-acetylmuramoyl-pentapeptide-transferase: mraY.
  MurAc(oyl-L-Ala-D-gamma-Glu-L-Lys-D-Ala-D-Ala)-diphospho-undecaprenol <=> Undecaprenyl-diphospho-N-acetylmuramoyl-(N-acetylglucosamine)-L-alanyl-gamma-D-glutamyl-L-lysyl-D-alanyl-D-alanine. MurAc(oyl-L-Ala-D-gamma-Glu-L-Lys-D-Ala-D-Ala)-diphospho-undecaprenol + UDP-N-acetyl-alpha-D-glucosamine <=> Undecaprenyl-diphospho-N-acetylmuramoyl-(N-acetylglucosamine)-L-alanyl-gamma-D-glutamyl-L-lysyl-D-alanyl-D-alanine + UDP (R05662, EC 2.4.1.227). Catalysed by UDP-N-acetylglucosamine--N-acetylmuramyl-(pentapeptide) pyrophosphoryl-undecaprenol N-acetylglucosamine transferase: RHODO2019_09810.
  Undecaprenyl-diphospho-N-acetylmuramoyl-(N-acetylglucosamine)-L-alanyl-gamma-D-glutamyl-L-lysyl-D-alanyl-D-alanine <=> Undecaprenyl-diphospho-N-acetylmuramoyl-(N-acetylglucosamine)-L-alanyl-D-isoglutaminyl-L-lysyl-D-alanyl-D-alanine. ATP + Undecaprenyl-diphospho-N-acetylmuramoyl-(N-acetylglucosamine)-L-alanyl-gamma-D-glutamyl-L-lysyl-D-alanyl-D-alanine + Ammonia <=> ADP + Orthophosphate + Undecaprenyl-diphospho-N-acetylmuramoyl-(N-acetylglucosamine)-L-alanyl-D-isoglutaminyl-L-lysyl-D-alanyl-D-alanine (R05030, EC 6.3.5.13). Catalysed by lipid II isoglutaminyl synthase (glutamine-hydrolysing): RHODO2019_12795; lipid II isoglutaminyl synthase (glutamine-hydrolysing): RHODO2019_12800.
  XTP <=> Xanthosine 5'-phosphate. XTP + H2O <=> Xanthosine 5'-phosphate + Diphosphate (R02720, EC 3.6.1.66). Catalysed by XTP/dITP diphosphohydrolase: rdgB.
  Pantetheine <=> Pantetheine 4'-phosphate. ATP + Pantetheine <=> ADP + Pantetheine 4'-phosphate (R02971, EC 2.7.1.33). Catalysed by type III pantothenate kinase: RHODO2019_14905.
  UDP-N-acetylmuramoyl-L-alanine <=> UDP-N-acetylmuramate. ATP + UDP-N-acetylmuramate + L-Alanine <=> ADP + Orthophosphate + UDP-N-acetylmuramoyl-L-alanine (R03193, EC 6.3.2.8). Catalysed by UDP-N-acetylmuramate--alanine ligase: murC (RHODO2019_09805).
  O-Acetyl-L-homoserine <=> L-Cystathionine. O-Acetyl-L-homoserine + L-Cysteine <=> L-Cystathionine + Acetate (R03217, EC 2.5.1.48). Catalysed by cystathionine gamma-synthase: RHODO2019_12870.
  4-Trimethylammoniobutanal <=> 4-Trimethylammoniobutanoate. 4-Trimethylammoniobutanal + NAD+ + H2O <=> 4-Trimethylammoniobutanoate + NADH + H+ (R03283, EC 1.2.1.3). Catalysed by aldehyde dehydrogenase (NAD+): RHODO2019_02855.
  2-Carboxy-2,5-dihydro-5-oxofuran-2-acetate <=> 3-Carboxy-cis,cis-muconate (R03307, EC 5.5.1.2). Catalysed by 3-carboxy-cis,cis-muconate cycloisomerase: pcaB (RHODO2019_00245).
  3-Carboxy-cis,cis-muconate <=> 3,4-Dihydroxybenzoate. 3,4-Dihydroxybenzoate + Oxygen <=> 3-Carboxy-cis,cis-muconate (R01631, EC 1.13.11.3). Catalysed by protocatechuate 3,4-dioxygenase, alpha subunit: pcaG (RHODO2019_00250); protocatechuate 3,4-dioxygenase, beta subunit: pcaH (RHODO2019_00255).
  2-Carboxy-2,5-dihydro-5-oxofuran-2-acetate <=> 2-Oxo-2,3-dihydrofuran-5-acetate. 2-Carboxy-2,5-dihydro-5-oxofuran-2-acetate <=> 2-Oxo-2,3-dihydrofuran-5-acetate + CO2 (R03470, EC 4.1.1.44). Catalysed by 3-oxoadipate enol-lactonase / 4-carboxymuconolactone decarboxylase: pcaD.
  Cyanate <=> Carbamate. Cyanate + H+ + HCO3- <=> CO2 + Carbamate (R03546, EC 4.2.1.104). Catalysed by cyanate lyase: cynS (RHODO2019_17385).
  Carbamate <=> Carbamoyl phosphate. ATP + Carbamate <=> ADP + Carbamoyl phosphate (R01395, EC 2.7.2.2, 6.3.5.5). Catalysed by carbamate kinase: RHODO2019_08645; carbamoyl-phosphate synthase large subunit: carB; carbamoyl-phosphate synthase small subunit: carA.
  D-Allose 6-phosphate <=> D-Allulose 6-phosphate (R09030, EC 5.3.1.6). Catalysed by ribose 5-phosphate isomerase B: RHODO2019_11505.
  L-Selenocysteine <=> L-Alanine + Hydrogen selenide. L-Selenocysteine + Reduced acceptor <=> Hydrogen selenide + L-Alanine + Acceptor (R03599, EC 4.4.1.16). Catalysed by cysteine desulfurase / selenocysteine lyase: RHODO2019_07170.
  Hydrogen selenide <=> Selenophosphoric acid. ATP + Hydrogen selenide + H2O <=> AMP + Selenophosphoric acid + Orthophosphate (R03595, EC 2.7.9.3). Catalysed by selenide, water dikinase: selD (RHODO2019_04805).
  Selenophosphoric acid <=> L-Selenocysteinyl-tRNA(Sec). L-Seryl-tRNA(Sec) + Selenophosphoric acid <=> L-Selenocysteinyl-tRNA(Sec) + Orthophosphate (R08219, EC 2.9.1.1). Catalysed by L-seryl-tRNA(Ser) seleniumtransferase: selA (RHODO2019_04795).
  Aminoacetone <=> Methylglyoxal. Aminoacetone + H2O + Oxygen <=> Methylglyoxal + Ammonia + Hydrogen peroxide (R02529, EC 1.4.3.21). Catalysed by primary-amine oxidase: RHODO2019_19000.
  Phylloquinone <=> Phylloquinol. Phylloquinone + NADH + H+ <=> Phylloquinol + NAD+ (R03816, EC 1.6.5.2). Catalysed by NAD(P)H dehydrogenase (quinone): RHODO2019_17165.
  Glutaminyl-tRNA <=> L-Glutamyl-tRNA(Gln). Glutaminyl-tRNA + L-Glutamate + Orthophosphate + ADP <=> L-Glutamyl-tRNA(Gln) + L-Glutamine + ATP + H2O (R03905, EC 6.3.5.7). Catalysed by aspartyl-tRNA(Asn)/glutamyl-tRNA(Gln) amidotransferase subunit A: gatA (RHODO2019_04130), RHODO2019_15560; aspartyl-tRNA(Asn)/glutamyl-tRNA(Gln) amidotransferase subunit B: gatB (RHODO2019_04165); aspartyl-tRNA(Asn)/glutamyl-tRNA(Gln) amidotransferase subunit C: gatC (RHODO2019_04125).
  3-Hydroxyisovaleryl-CoA <=> 3-Methylcrotonyl-CoA. 3-Hydroxyisovaleryl-CoA <=> 3-Methylcrotonyl-CoA + H2O (R04137, EC 4.2.1.17). Catalysed by enoyl-CoA hydratase: RHODO2019_02045; 3-hydroxyacyl-CoA dehydrogenase / enoyl-CoA hydratase / 3-hydroxybutyryl-CoA epimerase: RHODO2019_05760.
  alpha-D-Galactosyl-(1->4)-beta-D-galactosyl-(1->4)-beta-D-glucosyl-(1<->1)-ceramide <=> Lactosylceramide. alpha-D-Galactosyl-(1->4)-beta-D-galactosyl-(1->4)-beta-D-glucosyl-(1<->1)-ceramide + H2O <=> D-Galactose + Lactosylceramide (R03618, EC 3.2.1.22). Catalysed by alpha-galactosidase: RHODO2019_14760.
  (2S,3S)-3-Hydroxy-2-methylbutanoyl-CoA <=> 2-Methylacetoacetyl-CoA. (2S,3S)-3-Hydroxy-2-methylbutanoyl-CoA + NAD+ <=> 2-Methylacetoacetyl-CoA + NADH + H+ (R04203, EC 1.1.1.35). Catalysed by 3-hydroxyacyl-CoA dehydrogenase / enoyl-CoA hydratase / 3-hydroxybutyryl-CoA epimerase: RHODO2019_05760.
  (2S,3S)-3-Hydroxy-2-methylbutanoyl-CoA <=> 2-Methylbut-2-enoyl-CoA. (2S,3S)-3-Hydroxy-2-methylbutanoyl-CoA <=> 2-Methylbut-2-enoyl-CoA + H2O (R04204, EC 4.2.1.17). Catalysed by enoyl-CoA hydratase: RHODO2019_02045; 3-hydroxyacyl-CoA dehydrogenase / enoyl-CoA hydratase / 3-hydroxybutyryl-CoA epimerase: RHODO2019_05760.
  2-Methylbut-2-enoyl-CoA <=> (S)-2-Methylbutanoyl-CoA. (S)-2-Methylbutanoyl-CoA + Acceptor <=> 2-Methylbut-2-enoyl-CoA + Reduced acceptor (R03172, EC 1.3.8.5, 1.3.8.7). Catalysed by acyl-CoA dehydrogenase: RHODO2019_06740, RHODO2019_13350, RHODO2019_14195; short-chain 2-methylacyl-CoA dehydrogenase: RHODO2019_14455.
  Phenylpropanoate <=> cis-3-(Carboxy-ethyl)-3,5-cyclo-hexadiene-1,2-diol. Phenylpropanoate + Oxygen + NADH + H+ <=> cis-3-(Carboxy-ethyl)-3,5-cyclo-hexadiene-1,2-diol + NAD+ (R06782, EC 1.14.12.19). Catalysed by 3-phenylpropionate/trans-cinnamate dioxygenase ferredoxin reductase component: RHODO2019_13285.
  5-Hydroxyindoleacetaldehyde <=> 5-Hydroxyindoleacetate. 5-Hydroxyindoleacetaldehyde + NAD+ + H2O <=> 5-Hydroxyindoleacetate + H+ + NADH (R04903, EC 1.2.1.3). Catalysed by aldehyde dehydrogenase (NAD+): RHODO2019_02855.
  Se-Methyl-L-selenocysteine <=> Methaneselenol. Se-Methyl-L-selenocysteine + H2O <=> Pyruvate + Ammonia + Methaneselenol (R09366, EC 4.4.1.1). Catalysed by cystathionine gamma-lyase: RHODO2019_04280.
  L-Selenocysteine <=> L-Selenocystathionine. O-Phosphorylhomoserine + L-Selenocysteine <=> L-Selenocystathionine + Orthophosphate (R04944, EC 2.5.1.48). Catalysed by cystathionine gamma-synthase: RHODO2019_12870.
  L-Selenocystathionine <=> Selenohomocysteine. L-Selenocystathionine + H2O <=> Selenohomocysteine + Ammonia + Pyruvate (R04941, EC 4.4.1.13). Catalysed by cysteine-S-conjugate beta-lyase: RHODO2019_13110.
  Selenohomocysteine <=> L-Selenomethionine. Selenohomocysteine + 5-Methyltetrahydropteroyltri-L-glutamate <=> L-Selenomethionine + Tetrahydropteroyltri-L-glutamate (R09365, EC 2.1.1.13). Catalysed by 5-methyltetrahydrofolate--homocysteine methyltransferase: metH.
  L-Selenomethionine <=> Methaneselenol. L-Selenomethionine + H2O <=> Methaneselenol + Ammonia + 2-Oxobutanoate (R04770, EC 4.4.1.1). Catalysed by cystathionine gamma-lyase: RHODO2019_04280.
  L-Selenomethionine <=> Selenomethionyl-tRNA(Met). ATP + L-Selenomethionine + tRNA(Met) <=> AMP + Diphosphate + Selenomethionyl-tRNA(Met) (R04773, EC 6.1.1.10). Catalysed by methionyl-tRNA synthetase: metG (RHODO2019_13045).
  L-Selenocysteine <=> L-Selenocystathionine. O-Succinyl-L-homoserine + L-Selenocysteine <=> L-Selenocystathionine + Succinate (R04946, EC 2.5.1.48). Catalysed by cystathionine gamma-synthase: RHODO2019_12870.
  trans-3-Chloroacrylic acid <=> trans-3-Chloroallyl aldehyde. trans-3-Chloroallyl aldehyde + H2O <=> trans-3-Chloroacrylic acid + 2 H+ (R05237, EC 1.2.1.3). Catalysed by aldehyde dehydrogenase (NAD+): RHODO2019_02855.
  trans-3-Chloroallyl aldehyde <=> trans-3-Chloro-2-propene-1-ol. trans-3-Chloro-2-propene-1-ol + NAD+ <=> trans-3-Chloroallyl aldehyde + NADH + H+ (R05233, EC 1.1.1.1). Catalysed by S-(hydroxymethyl)glutathione dehydrogenase / alcohol dehydrogenase: RHODO2019_15865.
  trans-3-Chloro-2-propene-1-ol <=> trans-1,3-Dichloropropene. trans-1,3-Dichloropropene + H2O <=> trans-3-Chloro-2-propene-1-ol + Hydrochloric acid (R05367, EC 3.8.1.5). Catalysed by haloalkane dehalogenase: RHODO2019_04830, RHODO2019_07315.
  cis-3-Chloroacrylic acid <=> cis-3-Chloroallyl aldehyde. cis-3-Chloroallyl aldehyde + H2O <=> cis-3-Chloroacrylic acid + 2 H+ (R05238, EC 1.2.1.3). Catalysed by aldehyde dehydrogenase (NAD+): RHODO2019_02855.
  cis-3-Chloroallyl aldehyde <=> cis-3-Chloro-2-propene-1-ol. cis-3-Chloro-2-propene-1-ol + NAD+ <=> cis-3-Chloroallyl aldehyde + NADH + H+ (R05234, EC 1.1.1.1). Catalysed by S-(hydroxymethyl)glutathione dehydrogenase / alcohol dehydrogenase: RHODO2019_15865.
  cis-3-Chloro-2-propene-1-ol <=> cis-1,3-Dichloropropene. cis-1,3-Dichloropropene + H2O <=> cis-3-Chloro-2-propene-1-ol + Hydrochloric acid (R05368, EC 3.8.1.5). Catalysed by haloalkane dehalogenase: RHODO2019_04830, RHODO2019_07315.
  Chloroacetic acid <=> Chloroacetaldehyde. Chloroacetaldehyde + NAD+ + H2O <=> Chloroacetic acid + NADH + H+ (R05286, EC 1.2.1.3). Catalysed by aldehyde dehydrogenase (NAD+): RHODO2019_02855.
  2-Chloroethanol <=> 1,2-Dichloroethane. 1,2-Dichloroethane + H2O <=> 2-Chloroethanol + Hydrochloric acid (R05284, EC 3.8.1.5). Catalysed by haloalkane dehalogenase: RHODO2019_04830, RHODO2019_07315.
  Chloroacetic acid <=> Glycolate. Chloroacetic acid + H2O <=> Glycolate + Hydrochloric acid (R05287, EC 3.8.1.2, 3.8.1.3). Catalysed by 2-haloacid dehalogenase: RHODO2019_05925; haloacetate dehalogenase: RHODO2019_14415.
  cis-2-Chloro-4-carboxymethylenebut-2-en-1,4-olide <=> 2-Chloromaleylacetate. cis-2-Chloro-4-carboxymethylenebut-2-en-1,4-olide + H2O <=> 2-Chloromaleylacetate (R05511, EC 3.1.1.45). Catalysed by carboxymethylenebutenolidase: RHODO2019_15265, RHODO2019_15585, RHODO2019_15830, RHODO2019_16850.
  Cobalt-precorrin 3 <=> Cobalt-precorrin 4. Cobalt-precorrin 3 + S-Adenosyl-L-methionine <=> Cobalt-precorrin 4 + S-Adenosyl-L-homocysteine (R05809, EC 2.1.1.131). Catalysed by cobalt-precorrin 5A hydrolase / cobalt-factor III methyltransferase / precorrin-3B C17-methyltransferase: cobJ.
  L-Allothreonine <=> Glycine. L-Allothreonine <=> Glycine + Acetaldehyde (R06171, EC 4.1.2.48). Catalysed by threonine aldolase: RHODO2019_16580.
  4'-Hydroxyacetophenone <=> 4-Hydroxyphenyl acetate. 4'-Hydroxyacetophenone + NADPH + H+ + Oxygen <=> 4-Hydroxyphenyl acetate + NADP+ + H2O (R06892, EC 1.14.13.84). Catalysed by 4-hydroxyacetophenone monooxygenase: RHODO2019_18180.
  4-Fluoromuconolactone <=> 2-Maleylacetate. 4-Fluoromuconolactone + H2O <=> 2-Maleylacetate + Hydrofluoric acid (R08121, EC 3.1.1.45). Catalysed by carboxymethylenebutenolidase: RHODO2019_15265, RHODO2019_15585, RHODO2019_15830, RHODO2019_16850.
  Linamarin <=> Acetone cyanohydrin. Linamarin + H2O <=> Acetone cyanohydrin + beta-D-Glucose (R10040, EC 3.2.1.21). Catalysed by beta-glucosidase: RHODO2019_09330.
  (S)-2-Aminobutanoate <=> 2-Oxobutanoate. (S)-2-Aminobutanoate + 2-Oxoglutarate <=> 2-Oxobutanoate + L-Glutamate (R10991, EC 2.6.1.42). Catalysed by branched-chain amino acid aminotransferase: RHODO2019_10175.
  (S)-2-Aminobutanoate <=> gamma-L-Glutamyl-L-2-aminobutyrate. ATP + L-Glutamate + (S)-2-Aminobutanoate <=> ADP + Orthophosphate + gamma-L-Glutamyl-L-2-aminobutyrate (R10993, EC 6.3.2.2). Catalysed by glutamate---cysteine ligase: egtA.
  Isomaltose <=> D-Glucose. Isomaltose + H2O <=> alpha-D-Glucose + D-Glucose (R01718, EC 3.2.1.10). Catalysed by oligo-1,6-glucosidase: RHODO2019_12765.
  Triacylated phosphatidyl-myo-inositol tetramannoside <=> Triacylated phosphatidyl-myo-inositol pentamannoside. beta-D-Mannosylphosphodecaprenol + Triacylated phosphatidyl-myo-inositol tetramannoside <=> Decaprenol phosphate + Triacylated phosphatidyl-myo-inositol pentamannoside (R11997, EC 2.4.1.-). Catalysed by alpha-1,2-mannosyltransferase: RHODO2019_12465.
  Bilirubin <=> Biliverdin. Bilirubin + Oxidised coenzyme F420-(gamma-Glu)n <=> Biliverdin + Reduced coenzyme F420-(gamma-Glu)n (R12481, EC 1.3.98.-). Catalysed by F420H(2)-dependent biliverdin reductase: RHODO2019_07970.
  (2R)-2-Hydroxy-4-(methylsulfanyl)butanoate <=> (2R)-4-(Dimethylsulfaniumyl)-2-hydroxybutanoate. S-Adenosyl-L-methionine + (2R)-2-Hydroxy-4-(methylsulfanyl)butanoate <=> S-Adenosyl-L-homocysteine + (2R)-4-(Dimethylsulfaniumyl)-2-hydroxybutanoate (R12666, EC 2.1.1.373). Catalysed by 2-hydroxy-4-(methylsulfanyl)butanoate S-methyltransferase: RHODO2019_06505.
  Daidzin <=> Daidzein. Daidzin + H2O <=> Daidzein + beta-D-Glucose (R13051, EC 3.2.1.21). Catalysed by beta-glucosidase: RHODO2019_09330.
  Acyl-[acyl-carrier protein] + Malonyl-[acyl-carrier protein] <=> 3-Oxoacyl-[acyl-carrier protein] + CO2 + Acyl-carrier protein (R02768, EC 2.3.1.179). Catalysed by 3-oxoacyl-[acyl-carrier-protein] synthase II: RHODO2019_10680.
  1,3,4,6-Tetrachloro-1,4-cyclohexadiene + H2O <=> 2,4,5-Trichloro-2,5-cyclohexadiene-1-ol + Hydrochloric acid (R05369, EC 3.8.1.5). Catalysed by haloalkane dehalogenase: RHODO2019_04830, RHODO2019_07315.
  2,4,5-Trichloro-2,5-cyclohexadiene-1-ol + H2O <=> 2,5-Dichloro-2,5-cyclohexadiene-1,4-diol + Hydrochloric acid (R05370, EC 3.8.1.5). Catalysed by haloalkane dehalogenase: RHODO2019_04830, RHODO2019_07315.

Other genes on the map:
  RHODO2019_06000: plasma-membrane proton-efflux P-type ATPase [K01535; EC 7.1.2.1]
  atpB (RHODO2019_03835): F0F1 ATP synthase subunit A [K02108]
  RHODO2019_03845: F0F1 ATP synthase subunit B [K02109]
  RHODO2019_03840: ATP synthase F0 subunit C [K02110]
  atpA (RHODO2019_03855): F0F1 ATP synthase subunit alpha [K02111; EC 7.1.2.2, 7.2.2.1]
  atpD (RHODO2019_03865): F0F1 ATP synthase subunit beta [K02112; EC 7.1.2.2, 7.2.2.1]
  RHODO2019_03850: F0F1 ATP synthase subunit delta [K02113]
  RHODO2019_03870: F0F1 ATP synthase subunit epsilon [K02114]
  RHODO2019_03860: F0F1 ATP synthase subunit gamma [K02115]
  ctaD (RHODO2019_05890): cytochrome c oxidase subunit I [K02274; EC 7.1.1.9]
  ctaD (RHODO2019_11830): cytochrome c oxidase subunit I [K02274; EC 7.1.1.9]
  RHODO2019_10125: cytochrome c oxidase subunit II [K02275; EC 7.1.1.9]
  RHODO2019_10100: heme-copper oxidase subunit III [K02276; EC 7.1.1.9]
  RHODO2019_09840: penicillin-binding protein 2 [K03587; EC 3.4.16.4]
  RHODO2019_07490: NAD(P)/FAD-dependent oxidoreductase [K03885; EC 1.6.5.9]
  RHODO2019_12905: NAD(P)/FAD-dependent oxidoreductase [K03885; EC 1.6.5.9]
  RHODO2019_01245: cytochrome b N-terminal domain-containing protein [K03887; EC 7.1.1.8]
  RHODO2019_06060: cytochrome b N-terminal domain-containing protein [K03887; EC 7.1.1.8]
  RHODO2019_10105: cytochrome c [K03889; EC 7.1.1.8]
  RHODO2019_10110: ubiquinol-cytochrome c reductase iron-sulfur subunit [K03890; EC 7.1.1.8]
  RHODO2019_10115: cytochrome bc complex cytochrome b subunit [K03891; EC 7.1.1.8]
  RHODO2019_16330: penicillin-binding protein 2 [K05364]
  RHODO2019_02775: serine hydrolase [K07258; EC 3.4.16.4]
  dacB (RHODO2019_14985): D-alanyl-D-alanine carboxypeptidase/D-alanyl-D-alanine-endopeptidase [K07259; EC 3.4.16.4, 3.4.21.-]
  RHODO2019_13460: DoxX family membrane protein [K16937; EC 1.8.5.2]
  RHODO2019_10300: fatty acid desaturase [K22769; EC 1.14.19.-]
  RHODO2019_10295: ferredoxin reductase [K22770]
  RHODO2019_10120: cytochrome c oxidase subunit 4 [K27109; EC 7.1.1.9]

Modules complete in this genome:
  Valine/isoleucine biosynthesis, pyruvate => valine / 2-oxobutanoate => isoleucine (M00019)
  Serine biosynthesis, glycerate-3P => serine (M00020)
  Cysteine biosynthesis, serine => cysteine (M00021)
  Shikimate pathway, phosphoenolpyruvate + erythrose-4P => chorismate (M00022)
  C10-C20 isoprenoid biosynthesis, bacteria (M00364)
  C10-C20 isoprenoid biosynthesis, archaea (M00365)
  Histidine biosynthesis, PRPP => histidine (M00026)
  Ornithine biosynthesis, glutamate => ornithine (M00028)
  Methionine degradation (M00035)
  De novo purine biosynthesis, PRPP + glutamine => IMP (M00048)
  Adenine ribonucleotide biosynthesis, IMP => ADP,ATP (M00049)
  Guanine ribonucleotide biosynthesis, IMP => GDP,GTP (M00050)
  Pyrimidine ribonucleotide biosynthesis, UMP => UDP/UTP,CDP/CTP (M00052)
  Leucine degradation, leucine => acetoacetate + acetyl-CoA (M00036)
  beta-Oxidation, acyl-CoA synthesis (M00086)
  Cysteine biosynthesis, homocysteine + serine => cysteine (M00338)
  Succinate dehydrogenase, prokaryotes (M00149)
  Citrate cycle, first carbon oxidation, oxaloacetate => 2-oxoglutarate (M00010)
  Citrate cycle, second carbon oxidation, 2-oxoglutarate => oxaloacetate (M00011)
  Glycolysis, core module involving three-carbon compounds (M00002)
  Gluconeogenesis, oxaloacetate => fructose-6P (M00003)
  Pentose phosphate pathway (Pentose phosphate cycle) (M00004)
  PRPP biosynthesis, ribose-5P => PRPP (M00005)
  Pentose phosphate pathway, oxidative phase, glucose-6P => ribulose-5P (M00006)
  Glycolysis (Embden-Meyerhof pathway), glucose => pyruvate (M00001)
  NAD biosynthesis, aspartate => quinolinate => NAD (M00115)
  Pantothenate biosynthesis, valine/L-aspartate => pantothenate (M00119)
  Pentose phosphate pathway, non-oxidative phase, fructose-6P => ribose-5P (M00007)
  Citrate cycle (TCA cycle, Krebs cycle) (M00009)
  Proline biosynthesis, glutamate => proline (M00015)
  Lysine biosynthesis, succinyl-DAP pathway, aspartate => lysine (M00016)
  Methionine biosynthesis, aspartate => homoserine => methionine (M00017)
  Threonine biosynthesis, aspartate => homoserine => threonine (M00018)
  Coenzyme A biosynthesis, pantothenate => CoA (M00120)
  Cobalamin biosynthesis, cobyrinate a,c-diamide => cobalamin (M00122)
  Biotin biosynthesis, pimeloyl-ACP/CoA => biotin (M00123)
  C5 isoprenoid biosynthesis, non-mevalonate pathway (M00096)
  Lycopene biosynthesis, geranylgeranyl-PP => lycopene (M00097)
  Propanoyl-CoA metabolism, propanoyl-CoA => succinyl-CoA (M00741)
  Cytochrome bc1 complex respiratory unit (M00151)
  Cytochrome c oxidase, prokaryotes (M00155)
  UDP-Glc biosynthesis, Glc => UDP-Glc (M00549)
  Glycine cleavage system (M00621)
  Galactose degradation, Leloir pathway, galactose => alpha-D-glucose-1P (M00632)
  UDP-Gal biosynthesis, Gal => UDP-Gal (M00554)
  Isoleucine biosynthesis, threonine => 2-oxobutanoate => isoleucine (M00570)
  F-type ATPase, prokaryotes and chloroplasts (M00157)
  Leucine biosynthesis, 2-oxoisovalerate => 2-oxoisocaproate (M00432)
  Fatty acid biosynthesis, initiation (M00082)
  CAM (Crassulacean acid metabolism), dark (M00168)
  Pyruvate oxidation, pyruvate => acetyl-CoA (M00307)
  Phosphatidylethanolamine (PE) biosynthesis, PA => PS => PE (M00093)
  Arginine biosynthesis, ornithine => arginine (M00844)
  Siroheme biosynthesis, glutamyl-tRNA => siroheme (M00846)
  dTDP-L-Rha biosynthesis, Glc-1P => dTDP-L-Rha (M00793)
  Glycogen biosynthesis, glucose-1P => glycogen/starch (M00854)
  Lipoic acid biosynthesis, plants and bacteria, octanoyl-ACP => dihydrolipoyl-E2/H (M00881)
  Proline degradation, proline => glutamate (M00970)
  Proline metabolism (M00972)
  Heme biosynthesis, bacteria, glutamyl-tRNA => coproporphyrin III => heme (M00926)
  UDP-GlcNAc biosynthesis, prokaryotes, Fru-6P => UDP-GlcNAc (M00909)
  Pyridoxal phosphate biosynthesis, R5P + glyceraldehyde-3P + glutamine => pyridoxal-P (M00916)
  UDP-MurNAc biosynthesis, Fru-6P => UDP-MurNAc (M00995)
  Ergothioneine biosynthesis, bacteria, histidine => ergothioneine (M01062)
  Ornithine-ammonia cycle (M00978)
  Galactofuranan biosynthesis, decaprenyl phosphate + UDP-GlcNAc (+ dTDP-Rha/UDP-Galf) => GL-5 (M00888)
  UDP-Galf biosynthesis, UDP-Glc => UDP-Galf (M01004)
  GDP-Man biosynthesis, Fru-6P => GDP-Man (M01000)

Related pathways:
  Glycolysis / Gluconeogenesis; Citrate cycle (TCA cycle); Pentose phosphate pathway; Pentose and glucuronate interconversions; Fructose and mannose metabolism; Galactose metabolism; Ascorbate and aldarate metabolism; Fatty acid biosynthesis; Fatty acid degradation; Ubiquinone and other terpenoid-quinone biosynthesis; Oxidative phosphorylation; Arginine biosynthesis; Purine metabolism; Pyrimidine metabolism; Alanine, aspartate and glutamate metabolism; Glycine, serine and threonine metabolism; Monobactam biosynthesis; Cysteine and methionine metabolism; Valine, leucine and isoleucine degradation; Valine, leucine and isoleucine biosynthesis; Lysine biosynthesis; Lysine degradation; Arginine and proline metabolism; Carbapenem biosynthesis; Histidine metabolism; Tyrosine metabolism; Phenylalanine metabolism; Chlorocyclohexane and chlorobenzene degradation; Benzoate degradation; Fluorobenzoate degradation; Tryptophan metabolism; Phenylalanine, tyrosine and tryptophan biosynthesis; Novobiocin biosynthesis; Phenazine biosynthesis; beta-Alanine metabolism; Taurine and hypotaurine metabolism; Selenocompound metabolism; Cyanoamino acid metabolism; D-Amino acid metabolism; Glutathione metabolism; Starch and sucrose metabolism; Other glycan degradation; Other types of O-glycan biosynthesis; Mannose type O-glycan biosynthesis; Amino sugar and nucleotide sugar metabolism; Streptomycin biosynthesis; Polyketide sugar unit biosynthesis; Acarbose and validamycin biosynthesis; O-Antigen nucleotide sugar biosynthesis; O-Antigen repeat unit biosynthesis; Exopolysaccharide biosynthesis; Peptidoglycan biosynthesis; Teichoic acid biosynthesis; Glycerolipid metabolism; Inositol phosphate metabolism; Glycerophospholipid metabolism; Sphingolipid metabolism; Pyruvate metabolism; Toluene degradation; Chloroalkane and chloroalkene degradation; Naphthalene degradation; Aminobenzoate degradation; Glyoxylate and dicarboxylate metabolism; Nitrotoluene degradation; Propanoate metabolism; Styrene degradation; Butanoate metabolism; C5-Branched dibasic acid metabolism; One carbon pool by folate; Methane metabolism; Thiamine metabolism; Riboflavin metabolism; Vitamin B6 metabolism; Nicotinate and nicotinamide metabolism; Pantothenate and CoA biosynthesis; Biotin metabolism; Lipoic acid metabolism; Folate biosynthesis; Porphyrin metabolism; Terpenoid backbone biosynthesis; Limonene degradation; Carotenoid biosynthesis; Pinene, camphor and geraniol degradation; Nitrogen metabolism; Sulfur metabolism; Caprolactam degradation; Degradation of flavonoids; Biosynthesis of various plant secondary metabolites; Biosynthesis of unsaturated fatty acids; Biosynthesis of enediyne antibiotics
